1206745.3 (emmamglass/PATHGENN): Thiamine metabolism
Organism: Helicobacter cinaedi CCUG 18818 = ATCC BAA-847
6 reactions and 9 genes.
The model file names no subsystems; reactions are grouped by the subsystem or pathway that their identifiers have in BiGG, VMH, KEGG or MetaCyc, so a group may be only a fragment of its pathway.
Gene identifiers with a prefix, such as hcb:HCBAA847_0331, appear to be sequence matches in KEGG and can belong to other species.

1. 1-Deoxy-D-Xylulose-5-Phosphate Synthase (rxn27845_c), EC 2.2.1.7
   Pyruvate + H+ + Glyceraldehyde3-phosphate -> CO2 + 1-deoxy-D-xylulose5-phosphate  (cytosol)
   Genes: hcb:HCBAA847_0331

2. ATP:4-amino-2-methyl-5-phosphomethylpyrimidine phosphotransferase (rxn03108_c), EC 2.7.4.7
   ATP + 4-Amino-5-phosphomethyl-2-methylpyrimidine -> ADP + 4-Amino-2-methyl-5-diphosphomethylpyrimidine  (cytosol)

3. Tmp-Ppase (rxn29006_c), EC 2.5.1.3
   4-Methyl-5--2-phosphoethyl-thiazole + 4-Amino-2-methyl-5-diphosphomethylpyrimidine + H+ <-> Thiamine phosphate + PPi  (cytosol)
   Genes: hcb:HCBAA847_1050 or pbk:Back11_63430 or hcp:HCN_0464 or chon:NIES4102_19920

4. ATP:thiamin-phosphate phosphotransferase (rxn38718_c), EC 2.7.4.16
   ATP + Thiamine phosphate -> ADP + TPP  (cytosol)
   Genes: asx:CDL62_16875 or hcb:HCBAA847_1041

5. Thiamin Diphosphate Phosphohydrolase (rxn31790_c), EC 3.6.1.15
   H2O + TPP <-> Phosphate + H+ + Thiamine phosphate  (cytosol)
   Genes: psuu:Psuf_007680

6. Rxnqt-4191.D (rxn33098_c), EC 3.1.3.-, 3.1.3.100, 3.1.3.2
   H2O + Thiamine phosphate -> Thiamin + Phosphate + H+  (cytosol)
   Genes: llm:llmg_1854 or psuu:Psuf_007680

Genes: hcb:HCBAA847_1050, pbk:Back11_63430, hcp:HCN_0464, chon:NIES4102_19920, asx:CDL62_16875, hcb:HCBAA847_1041, hcb:HCBAA847_0331, llm:llmg_1854, psuu:Psuf_007680